Valine, leucine and isoleucine degradation in Acinetobacter baumannii strain 470.3355
Subsystem of iCN718 strain model 470.3355, a genome-scale metabolic model of Acinetobacter baumannii strain 470.3355. It holds 14 reactions and 28 genes.

reaction | equation | compartment | EC | gene rule | PMID
BCTA: Branched-chain-amino-acid transaminase | (S)-3-Methyl-2-oxopentanoate + L-Glutamate <=> 2-Oxoglutarate + L-Isoleucine | cytosol | - | ABAYE0577 | -
ACCDH | Butanoyl-CoA + FAD <=> 3-Methylbut-2-enoyl-CoA + FADH2 | cytosol | - | (ABAYE0476 or ABAYE2013) or ABAYE2288 | -
HVE | 3-Hydroxyisovaleryl-CoA <=> 3-Methylbut-2-enoyl-CoA + H2O | cytosol | - | - | -
MCTC_1 | 3-Methylbut-2-enoyl-CoA + ATP C10H12N5O13P3 + Bicarbonate => 3-Methylglutaconyl-CoA + ADP C10H12N5O10P2 + Phosphate | cytosol | - | ABAYE3079 | -
HACDH | H+ + (S)-Methylmalonate semialdehyde + NADH <=> S-3-hydroxyisobutyrate + NAD+ | cytosol | - | ABAYE1411 or ABAYE2460 or ABAYE3470 | -
HIBUTD | S-3-hydroxyisobutyrate + NAD+ => H+ + Malonate semialdehyde + NADH | cytosol | - | ABAYE3767 | -
MADH | (S)-Methylmalonate semialdehyde + NAD+ => CO2 + Methylmalonate + NADH | cytosol | - | ABAYE1028 or ABAYE1460 or ABAYE2333 or ABAYE2837 | -
FADE233: R02661 | FAD + Isobutyryl-CoA <=> 2-Methylprop-2-enoyl-CoA + FADH2 | cytosol | - | ABAYE0476 or ABAYE2013 | -
ECOAH12: 3-hydroxyacyl-CoA dehydratase (3-hydroxyisobutyryl-CoA) (mitochondria) | 2-Methylprop-2-enoyl-CoA + H2O => (S)-3-Hydroxyisobutyryl-CoA | cytosol | 4.2.1.17 | ABAYE0482 or ABAYE0915 or ABAYE2065 or ABAYE2290 or ABAYE2304 or ABAYE2311 or ABAYE2369 or ABAYE2370 or ABAYE2628 or ABAYE2852 or ABAYE3186 or ABAYE3763 or ABAYE3764 | -
ACOADH1: 2-oxoisovalerate dehydrogenase (acylating; 3-methyl-2-oxopentanoate) | 2-Methylbutanoyl-CoA + FAD <=> Trans-2-Methylbut-2-enoyl-CoA + FADH2 | cytosol | 1.3.99.3 | ABAYE0476 or ABAYE2013 | -
ECOAH9ir: 2 Methylprop 2 enoyl CoA  2 Methylbut 2 enoyl CoA | Trans-2-Methylbut-2-enoyl-CoA + H2O => (S)-3-Hydroxy-2-methylbutyryl-CoA | cytosol | 4.2.1.17 | ABAYE0482 or ABAYE0915 or ABAYE2065 or ABAYE2290 or ABAYE2304 or ABAYE2311 or ABAYE2369 or ABAYE2370 or ABAYE2628 or ABAYE2852 or ABAYE3186 or ABAYE3763 or ABAYE3764 | -
HACD9: 3 hydroxyacyl CoA dehydrogenase  2 Methylacetoacetyl CoA | (S)-3-Hydroxy-2-methylbutyryl-CoA + NAD+ <=> 2-Methyl-3-acetoacetyl-CoA + H+ + NADH | cytosol | 1.1.1.178, 1.1.1.35 | ABAYE1411 or ABAYE2460 or ABAYE3470 | -
MACCOAT: 2-Methylacetyl-CoA thiolase | 2-Methyl-3-acetoacetyl-CoA + CoA => Acetyl-CoA + Propanoyl-CoA | cytosol | 2.3.1.16, 2.3.1.9 | ABAYE3471 | -
OOAP | L-Alanine + (S)-Methylmalonate semialdehyde <=> L-3-Aminoisobutanoate + Pyruvate | cytosol | - | ABAYE1295 | -